One subsystem of Shigella dysenteriae M131649 SEED model (ModelSEED/ProjectNotebooks), a genome-scale metabolic model of Shigella dysenteriae M131649: 5 reactions and 3 genes.

1. L-Tyrosine:2-oxoglutarate aminotransferase, EC 2.6.1.1
   2-Oxoglutarate + L-Tyrosine ⇌ L-Glutamate + p-hydroxyphenylpyruvate  (cytosol)
   Genes: peg.3065 or peg.612

2. L-Phenylalanine:2-oxoglutarate aminotransferase, EC 2.6.1.1
   2-Oxoglutarate + L-Phenylalanine ⇌ L-Glutamate + Phenylpyruvate  (cytosol)
   Genes: peg.3065 or peg.612

3. L-Aspartate:2-oxoglutarate aminotransferase, EC 2.6.1.57
   Oxaloacetate + Pretyrosine ⇌ L-Aspartate + Prephenate  (cytosol)
   Genes: peg.612

4. Prephenate:NADP+ oxidoreductase(decarboxylating), EC 1.3.1.13
   NADP + Prephenate → NADPH + CO2 + p-hydroxyphenylpyruvate  (cytosol)
   Genes: peg.4845

5. Prephenate:NAD+ oxidoreductase(decarboxylating), EC 1.3.1.12
   NAD + Prephenate → NADH + CO2 + p-hydroxyphenylpyruvate  (cytosol)
   Genes: peg.4845

Subsystem: Phenylalanine and Tyrosine Branches from Chorismate